One subsystem of SRR9205581.asm1 (Gibbons-Lab/2021_microbiome_course_data), a genome-scale metabolic model of an organism or community that the file does not name: 3 reactions and 3 genes.
The model file names no subsystems; reactions are grouped by the subsystem or pathway that their identifiers have in BiGG, VMH, KEGG or MetaCyc, so a group may be only a fragment of its pathway.

1. Potassium transport out via proton antiport
   H+ [extracellular space] + Potassium [cytosol] → H+ [cytosol] + Potassium [extracellular space]
   Genes: k141_39_119

2. Nitrite transport, extracellular
   Nitrite [cytosol] ⇌ Nitrite [extracellular space]

3. Cation Diffusion Facilitator (Cdf) Tcdb:2.A.4.2.3
   Zinc [extracellular space] → Zinc [cytosol]
   Genes: k141_22_138 or k141_39_242

Genes: k141_39_119, k141_22_138, k141_39_242

Subsystem: Channel-type facilitator